Cardiolipin Biosynthesis CL(13:0/20:0/i-22:0/i-24:0) (PW197586)

Organism: Homo sapiens
Category: Metabolic

Summary
Cardiolipin (CL) is an important component of the inner mitochondrial membrane where it constitutes about 20% of the total lipid composition. It is essential for the optimal function of numerous enzymes that are involved in mitochondrial energy metabolism (Wikipedia). Cardiolipin biosynthesis occurs mainly in the mitochondria, but there also exists an alternative synthesis route for CDP-diacylglycerol that takes place in the endoplasmic reticulum. This second route may supplement this pathway. All membrane-localized enzymes are coloured dark green in the image. First, dihydroxyacetone phosphate (or glycerone phosphate) from glycolysis is used by the cytosolic enzyme glycerol-3-phosphate dehydrogenase [NAD(+)] to synthesize sn-glycerol 3-phosphate. Second, the mitochondrial outer membrane enzyme glycerol-3-phosphate acyltransferase esterifies an acyl-group to the sn-1 position of sn-glycerol 3-phosphate to form 1-acyl-sn-glycerol 3-phosphate (lysophosphatidic acid or LPA). Third, the enzyme 1-acyl-sn-glycerol-3-phosphate acyltransferase converts LPA into phosphatidic acid (PA or 1,2-diacyl-sn-glycerol 3-phosphate) by esterifying an acyl-group to the sn-2 position of the glycerol backbone. PA is then transferred to the inner mitochondrial membrane to continue cardiolipin synthesis. Fourth, magnesium-dependent phosphatidate cytidylyltransferase catalyzes the conversion of PA into CDP-diacylglycerol. Fifth, CDP-diacylglycerol--glycerol-3-phosphate 3-phosphatidyltransferase synthesizes phosphatidylglycerophosphate (PGP). Sixth, phosphatidylglycerophosphatase and protein-tyrosine phosphatase dephosphorylates PGP to form phosphatidylglycerol (PG). Last, cardiolipin synthase catalyzes the synthesis of cardiolipin by transferring a phosphatidyl group from a second CDP-diacylglycerol to PG. It requires a divalent metal cation cofactor.

Reactions among these elements
1. Dihydroxyacetone phosphate + NADH => Glycerol 3-phosphate + NAD; catalyst: Glycerol-3-phosphate dehydrogenase [NAD(+)], cytoplasmic (GPD1)

Proteins
Glycerol-3-phosphate dehydrogenase [NAD(+)], cytoplasmic (GPD1, P21695); 1-Acyl-sn-glycerol-3-phosphate acyltransferase epsilon (AGPAT5, Q9NUQ2); Phosphatidate cytidylyltransferase 2 (CDS2, O95674); CDP-diacylglycerol--glycerol-3-phosphate 3-phosphatidyltransferase, mitochondrial (PGS1, Q32NB8); Phosphatidylglycerophosphatase and protein-tyrosine phosphatase 1 (PTPMT1, Q8WUK0); Cardiolipin synthase (CRLS1, Q9UJA2); Glycerol-3-phosphate acyltransferase

Genes in the diagram
GPAM

Metabolites
CDP-DG(i-22:0/i-24:0); Coenzyme A; Cytidine monophosphate; Cytidine triphosphate; Dihydroxyacetone phosphate; Eicosanoyl-CoA; Glycerol 3-phosphate; Hydrogen Ion; NAD; NADH; PG(16:0/16:0); Phosphate; Pyrophosphate; Tridecanoyl-CoA; Water

References
PMID 16678169, PMID 21173190, PMID 22409430, PMID 16460752